One subsystem of EMBL GEMs Rhizobium leguminosarum bv trifolii WSM2304, a genome-scale metabolic model of Rhizobium leguminosarum bv trifolii WSM2304: 3 reactions and 5 genes.
The model file names no subsystems; reactions are grouped by the subsystem or pathway that their identifiers have in BiGG, VMH, KEGG or MetaCyc, so a group may be only a fragment of its pathway.

1. Quinon:iron(III) oxidoreductase
   2 Fe3+ [extracellular space] + Ubiquinol [cytosol] => 2 Fe2+ [extracellular space] + 2 H+ [extracellular space] + Ubiquinone [cytosol]

2. NAD:FAD oxidoreductase
   Flavin adenine dinucleotide reduced + 2 Nicotinamide adenine dinucleotide + Ferredoxin (reduced form 4:2) <=> Flavin adenine dinucleotide oxidized + 2 Nicotinamide adenine dinucleotide - reduced + Ferredoxin (oxidized form 4:2)  (cytosol)
   Genes: (WP_012555965.1 and WP_012555967.1) or (WP_012559926.1 and WP_012559927.1)

3. Succinate dehydrogenase cytochrome b
   Flavin adenine dinucleotide reduced + Ubiquinone => Flavin adenine dinucleotide oxidized + Ubiquinol  (cytosol)
   Genes: WP_012557394.1

Genes: WP_012555965.1, WP_012555967.1, WP_012559926.1, WP_012559927.1, WP_012557394.1

Subsystem: Energy Metabolism